Path2Models BMID000000142691: Galactose metabolism
Organism: Synechococcus sp. (strain ATCC 27167 / PCC 6312)
9 reactions and 5 genes.
The model assigns no subsystems; reactions are grouped by the KEGG pathway of their KEGG reaction, so a group may be only a fragment of its pathway. Arrows are two-way because the pipeline did not curate directions.

reaction | equation | compartment | EC | gene rule | PMID
alpha-D-Glucose 1-phosphate 1,6-phosphomutase | alpha-D-glucose 6-phosphate(2-) ⇌ alpha-D-glucose 1-phosphate(2-) | intracellular | 5.4.2.10, 5.4.2.2, 5.4.2.5, 5.4.2.6, 5.4.2.8 | Syn6312_2236 | -
ATP:alpha-D-glucose 6-phosphotransferase | H(+) + alpha-D-glucose 6-phosphate(2-) + ADP ⇌ ATP + alpha-D-glucose | intracellular | 2.7.1.1, 2.7.1.2 | Syn6312_3318 | -
alpha-D-Glucose 6-phosphate phosphohydrolase | H2O + alpha-D-glucose 6-phosphate(2-) ⇌ phosphate + alpha-D-glucose | intracellular | 3.1.3.9 | Syn6312_3318 | -
ATP:D-tagatose-6-phosphate 1-phosphotransferase | H(+) + D-tagatose 1,6-bisphosphate + ADP ⇌ ATP + D-tagatofuranose 6-phosphate(2-) | intracellular | 2.7.1.11, 2.7.1.144, 2.7.1.145, 2.7.1.56 | Syn6312_0585 | -
CTP:D-Tagatose 6-phosphate 1-phosphotransferase | 2 H(+) + D-tagatose 1,6-bisphosphate + CDP ⇌ CTP(3-) + D-tagatofuranose 6-phosphate(2-) | intracellular | 2.7.1.11 | Syn6312_0585 | -
UTP:D-Tagatose 6-phosphate 1-phosphotransferase | 2 H(+) + D-tagatose 1,6-bisphosphate + UDP ⇌ UTP (3-) + D-tagatofuranose 6-phosphate(2-) | intracellular | 2.7.1.11 | Syn6312_0585 | -
ITP:D-Tagatose 6-phosphate 1-phosphotransferase | 2 H(+) + D-tagatose 1,6-bisphosphate + IDP ⇌ ITP(3-) + D-tagatofuranose 6-phosphate(2-) | intracellular | 2.7.1.11 | Syn6312_0585 | -
D-tagatose 1,6-bisphosphate D-glyceraldehyde-3-phosphate-lyase (glycerone-phosphate-forming) | D-tagatose 1,6-bisphosphate ⇌ D-glyceraldehyde 3-phosphate + glycerone phosphate | intracellular | 4.1.2.40 | Syn6312_0195 | -
UDP-glucose 4-epimerase | UDP-D-glucose(2-) ⇌ UDP-alpha-D-galactose | intracellular | 5.1.3.2 | Syn6312_0731 | -